CMP-3-deoxy-D-manno-octulosonate biosynthesis in an organism or community that the file does not name
Subsystem of akk_GCF_026072915.1 (Zhangjyfree/fast-mic-manuscript), a genome-scale metabolic model of an organism or community that the file does not name. It holds 4 reactions and 3 genes.

1. D-arabinose-5-phosphate aldose-ketose-isomerase (rxn01117_c0), EC 5.3.1.13
   D-Arabinose5-phosphate ⇌ D-Ribulose5-phosphate  (cytosol)
   Genes: NZ_AP025943_1_1344
   KEGG R01530; MetaNetX MNXR95132

2. phosphoenolpyruvate:D-arabinose-5-phosphate C-(1-carboxyvinyl)transferase (phosphate-hydrolysing, 2-carboxy-2-oxoethyl-forming) (rxn02331_c0), EC 2.5.1.55
   H2O + Phosphoenolpyruvate + D-Arabinose5-phosphate → Phosphate + 3-Deoxy-D-manno-octulosonate8-phosphate  (cytosol)
   Genes: NZ_AP025943_1_800
   MetaNetX MNXR100934

3. 3-Deoxy-D-manno-octulosonate-8-phosphate 8-phosphohydrolase (rxn02404_c0), EC 3.1.3.45
   H2O + 3-Deoxy-D-manno-octulosonate8-phosphate → Phosphate + KDO  (cytosol)
   MetaNetX MNXR108110

4. CTP:3-deoxy-D-manno-octulosonate cytidylyltransferase (rxn02405_c0), EC 2.7.7.38
   CTP + KDO → PPi + H+ + CMP-KDO  (cytosol)
   Genes: NZ_AP025943_1_1763
   KEGG R03351; MetaNetX MNXR108111